A KEGG organism pathway
Organism: Oreochromis aureus (blue tilapia) (Eukaryotes > Animals > Fishes > other Teleostei) (part 5 of 14)
Genes are placed on KEGG's reference pathway by orthology. The organism may not use every step.

## Reaction sequence 55
(2) 5-Hydroxy-L-tryptophan <=> Serotonin. 5-Hydroxy-L-tryptophan <=> Serotonin + CO2 (R02701, EC 4.1.1.28). Catalysed by aromatic-L-amino-acid/L-tryptophan decarboxylase: ddc.
(3) Serotonin <=> N-Acetylserotonin. Acetyl-CoA + Serotonin <=> CoA + N-Acetylserotonin (R02911, EC 2.3.1.87). Catalysed by arylalkylamine N-acetyltransferase: aanat1 (116310830), aanat2 (116318401), 116327149.
(4) N-Acetylserotonin <=> Melatonin. S-Adenosyl-L-methionine + N-Acetylserotonin <=> S-Adenosyl-L-homocysteine + Melatonin (R03130, EC 2.1.1.4). Catalysed by acetylserotonin O-methyltransferase: asmt (116311951), asmt2 (116329033).

## Reaction sequence 56 (genes listed for only part of it)
(1) L-Histidine <=> Urocanate. L-Histidine <=> Urocanate + Ammonia (R01168, EC 4.3.1.3). Catalysed by histidine ammonia-lyase: hal (116332681).
(2) Urocanate <=> 4-Imidazolone-5-propanoate. 4-Imidazolone-5-propanoate <=> Urocanate + H2O (R02914, EC 4.2.1.49). Catalysed by urocanate hydratase: uroc1 (116333883).
(3) 4-Imidazolone-5-propanoate <=> N-Formimino-L-glutamate. 4-Imidazolone-5-propanoate + H2O <=> N-Formimino-L-glutamate (R02288, EC 3.5.2.7). Catalysed by imidazolonepropionase: amdhd1 (116325468).
(4) N-Formimino-L-glutamate <=> N-Formyl-L-glutamate. Reaction R02286. No gene is listed for this step.
(5) N-Formyl-L-glutamate <=> L-Glutamate. Reaction R00525. No gene is listed for this step.
  Alternative to steps 4-5: N-Formimino-L-glutamate <=> L-Glutamate. 5-Formiminotetrahydrofolate + L-Glutamate <=> Tetrahydrofolate + N-Formimino-L-glutamate (R02287, EC 2.1.2.5). Catalysed by glutamate formiminotransferase / formiminotetrahydrofolate cyclodeaminase: ftcd (116329198).

## Reaction sequence 57
(1) Glycine + Lipoylprotein <=> [Protein]-S8-aminomethyldihydrolipoyllysine + CO2 (R03425, EC 1.4.4.2). Catalysed by glycine cleavage system P protein (glycine dehydrogenase): gldc (116312305).
(2) [Protein]-S8-aminomethyldihydrolipoyllysine + Tetrahydrofolate <=> Dihydrolipoylprotein + 5,10-Methylenetetrahydrofolate + Ammonia (R04125, EC 2.1.2.10). Catalysed by glycine cleavage system T protein (aminomethyltransferase): amt (116324680).
(3) Dihydrolipoylprotein <=> Lipoylprotein. Dihydrolipoylprotein + NAD+ <=> Lipoylprotein + NADH + H+ (R03815, EC 1.8.1.4). Catalysed by dihydrolipoyl dehydrogenase: dldh.
(4) From the substrate of step 2: Glycine + Tetrahydrofolate <=> Ammonia + 5,10-Methylenetetrahydrofolate. Glycine + Tetrahydrofolate + NAD+ <=> 5,10-Methylenetetrahydrofolate + Ammonia + CO2 + NADH + H+ (R01221, EC 1.4.1.27). Catalysed by glycine cleavage system P protein (glycine dehydrogenase): gldc; dihydrolipoyl dehydrogenase: dldh; glycine cleavage system T protein (aminomethyltransferase): amt; glycine cleavage system H protein: gcshb (116311845), 116318320.

## Reaction sequence 58
(1) D-Galactose <=> alpha-D-Galactose (R10619, EC 5.1.3.3). Catalysed by aldose 1-epimerase: galm (116322092).
(2) alpha-D-Galactose <=> alpha-D-Galactose 1-phosphate. ATP + alpha-D-Galactose <=> ADP + alpha-D-Galactose 1-phosphate (R01092, EC 2.7.1.6). Catalysed by galactokinase: galk1 (116326486).
(3) alpha-D-Galactose 1-phosphate + UDP-glucose <=> UDP-alpha-D-galactose + D-Glucose 1-phosphate. UDP-glucose + alpha-D-Galactose 1-phosphate <=> D-Glucose 1-phosphate + UDP-alpha-D-galactose (R00955, EC 2.7.7.12). Catalysed by UDPglucose--hexose-1-phosphate uridylyltransferase: galt (116324965).
(4) UDP-alpha-D-galactose <=> UDP-glucose. UDP-glucose <=> UDP-alpha-D-galactose (R00291, EC 5.1.3.2). Catalysed by UDP-glucose 4-epimerase: gale (116311066).

## Reaction sequence 59
(1) N-Acylsphingosine <=> Galactosylceramide. UDP-alpha-D-galactose + N-Acylsphingosine <=> UDP + Galactosylceramide (R01500, EC 2.4.1.47). Catalysed by ceramide galactosyltransferase: ugt8 (116329078).
(2) Galactosylceramide <=> Sulfatide. 3'-Phosphoadenylyl sulfate + Galactosylceramide <=> Adenosine 3',5'-bisphosphate + Sulfatide (R04017, EC 2.8.2.11). Catalysed by galactosylceramide sulfotransferase: gal3st1b (116322548), gal3st1a (116332371).
(3) New starting compound: 1-Alkyl-2-acylglycerol <=> Galactosyl-1-alkyl-2-acylglycerol. 1-Alkyl-2-acylglycerol + UDP-alpha-D-galactose <=> Galactosyl-1-alkyl-2-acylglycerol + UDP (R10804, EC 2.4.1.47). Catalysed by ceramide galactosyltransferase: ugt8.
(4) Galactosyl-1-alkyl-2-acylglycerol <=> Seminolipid. 3'-Phosphoadenylyl sulfate + Galactosyl-1-alkyl-2-acylglycerol <=> Adenosine 3',5'-bisphosphate + Seminolipid (R10805, EC 2.8.2.11). Catalysed by galactosylceramide sulfotransferase: gal3st1b, gal3st1a.

## Reaction sequence 60 (genes listed for only part of it)
(1) Dermatan sulfate <=> (GalNAc)2 (GlcA)1 (LIdoA)1 (S)3. Reaction R07820. No gene is listed for this step.
(2) (GalNAc)2 (GlcA)1 (LIdoA)1 (S)3 <=> (GalNAc)2 (GlcA)1 (LIdoA)1 (S)2. G13041 + H2O <=> G13042 + Sulfate (R07821, EC 3.1.6.13). Catalysed by iduronate 2-sulfatase: ids.
(3) (GalNAc)2 (GlcA)1 (LIdoA)1 (S)2 <=> (GalNAc)2 (GlcA)1 (S)2. G13042 + H2O <=> G12336 + L-Iduronic acid (R07822, EC 3.2.1.76). Catalysed by L-iduronidase: idua.
(4) (GalNAc)2 (GlcA)1 (S)2 <=> (GalNAc)2 (GlcA)1 (S)1. G12336 + H2O <=> G13043 + Sulfate (R07823, EC 3.1.6.12). Catalysed by arylsulfatase B: arsb (116315912).
(5) (GalNAc)2 (GlcA)1 (S)1 <=> DWA-2. G13043 + H2O <=> DWA-2 + N-Acetylgalactosamine (R07824, EC 3.2.1.35). Catalysed by hyaluronoglucosaminidase: 116309822, hyal2b (116313670), hyal6 (116319262), 116319280, si:dkey-72l14.3 (116324686), hyal3 (116324701), hyal1 (116334260), hyal2a (116334277), hyal4 (120440909).

## Reaction sequence 61
(1) Acetyl-CoA <=> Malonyl-CoA. ATP + Acetyl-CoA + HCO3- <=> ADP + Orthophosphate + Malonyl-CoA (R00742, EC 6.4.1.2). Catalysed by acetyl-CoA carboxylase / biotin carboxylase 2: acacb (116332374); acetyl-CoA carboxylase / biotin carboxylase 1: acaca (116313117).
(2) Malonyl-CoA <=> Malonyl-[acyl-carrier protein]. Malonyl-CoA + Acyl-carrier protein <=> CoA + Malonyl-[acyl-carrier protein] (R01626, EC 2.3.1.39, 2.3.1.85). Catalysed by [acyl-carrier-protein] S-malonyltransferase: mcat (116334340), 120436790; fatty acid synthase, animal type: fasn.
(3) From the substrate of step 1: Acetyl-CoA <=> Acetyl-[acyl-carrier protein]. Acetyl-CoA + Acyl-carrier protein <=> CoA + Acetyl-[acyl-carrier protein] (R01624, EC 2.3.1.85). Catalysed by fatty acid synthase, animal type: fasn.
(4) Acetyl-[acyl-carrier protein] + Malonyl-[acyl-carrier protein] <=> Acetoacetyl-[acp]. Reaction R04355 (fasn, oxsm), as in step 1 of reaction sequence 1.

## Reaction sequence 62
(1) sn-Glycerol 3-phosphate <=> 1-Acyl-sn-glycerol 3-phosphate. sn-Glycerol 3-phosphate + Acyl-CoA <=> 1-Acyl-sn-glycerol 3-phosphate + CoA (R00851, EC 2.3.1.15). Catalysed by glycerol-3-phosphate O-acyltransferase 1/2: gpat2 (116310968), gpam (116327465); glycerol-3-phosphate O-acyltransferase 3/4: agpat9l (116311032), gpat3 (116321554), gpat4 (116322516), 116335698.
(2) 1-Acyl-sn-glycerol 3-phosphate <=> Phosphatidate. Phosphatidate + CoA <=> 1-Acyl-sn-glycerol 3-phosphate + Acyl-CoA (R02241, EC 2.3.1.51). Catalysed by lysophosphatidate acyltransferase: agpat2 (116316188); lysocardiolipin and lysophospholipid acyltransferase: lclat1 (116326047); lysophospholipid acyltransferase 1/2: mboat2b (116312502), mboat1 (116329734), mboat2a (116334729); lysophosphatidic acid acyltransferase / lysophosphatidylinositol acyltransferase: agpat3 (116315524), agpat4 (116322762); lysophosphatidiate acyltransferase: agpat5 (116322761).
(3) Phosphatidate <=> 1,2-Diacyl-sn-glycerol. Phosphatidate + H2O <=> 1,2-Diacyl-sn-glycerol + Orthophosphate (R02239, EC 3.1.3.4). Catalysed by phospholipid phosphatase: plpp1b (116310510), 116310564, 116314746, plpp2b (116317340), ppap2d (116317637), plpp2a (116318021), plpp3 (116331101), plpp1a (116331695); phosphatidate phosphatase LPIN: lpin1b (116309555), lpin1a (116313262), 116315984, lpin2 (116316917), zgc:123305 (116326489).
(4) 1,2-Diacyl-sn-glycerol <=> Triacylglycerol. Triacylglycerol + CoA <=> 1,2-Diacyl-sn-glycerol + Acyl-CoA (R02251, EC 2.3.1.20). Catalysed by diacylglycerol O-acyltransferase 1: 116322502, dgat1a (116322667), dgat1b (116331366); diacylglycerol O-acyltransferase 2: dgat2 (116320588), mogat3b (116330302).

## Reaction sequence 63
(1) D-Fructose 6-phosphate <=> D-Glucosamine 6-phosphate. L-Glutamine + D-Fructose 6-phosphate <=> L-Glutamate + D-Glucosamine 6-phosphate (R00768, EC 2.6.1.16). Catalysed by glutamine---fructose-6-phosphate transaminase (isomerizing): gfpt1 (116310223), gfpt2 (116329114).
(2) D-Glucosamine 6-phosphate <=> N-Acetyl-D-glucosamine 6-phosphate. Acetyl-CoA + D-Glucosamine 6-phosphate <=> CoA + N-Acetyl-D-glucosamine 6-phosphate (R02058, EC 2.3.1.4). Catalysed by glucosamine-phosphate N-acetyltransferase: gnpnat1 (116314683).
(3) N-Acetyl-D-glucosamine 6-phosphate <=> N-Acetyl-alpha-D-glucosamine 1-phosphate (R08193, EC 5.4.2.3). Catalysed by phosphoacetylglucosamine mutase: pgm3 (116309601).
(4) N-Acetyl-alpha-D-glucosamine 1-phosphate <=> UDP-N-acetyl-alpha-D-glucosamine. UTP + N-Acetyl-alpha-D-glucosamine 1-phosphate <=> Diphosphate + UDP-N-acetyl-alpha-D-glucosamine (R00416, EC 2.7.7.23). Catalysed by UDP-N-acetylglucosamine/UDP-N-acetylgalactosamine diphosphorylase: uap1l1 (116315827), uap1 (116327932).

## Reaction sequence 64
(1) L-Ornithine <=> L-Glutamate 5-semialdehyde. L-Ornithine + 2-Oxoglutarate <=> L-Glutamate 5-semialdehyde + L-Glutamate (R00667, EC 2.6.1.13). Catalysed by ornithine--oxo-acid transaminase: oat (116328830).
(2) L-Glutamate 5-semialdehyde <=> (S)-1-Pyrroline-5-carboxylate. L-Glutamate 5-semialdehyde <=> (S)-1-Pyrroline-5-carboxylate + H2O (R03314). Non-enzymatic.
(3) (S)-1-Pyrroline-5-carboxylate <=> L-Proline. L-Proline + NAD+ <=> (S)-1-Pyrroline-5-carboxylate + NADH + H+ (R01248, EC 1.5.1.2). Catalysed by pyrroline-5-carboxylate reductase: pycr1a (116325230), pycr3 (116330454), pycr1b (116330837). Alternatively: L-Proline + NADP+ <=> (S)-1-Pyrroline-5-carboxylate + NADPH + H+ (R01251, EC 1.5.1.2). Catalysed by pyrroline-5-carboxylate reductase: pycr1a, pycr3, pycr1b.
(4) L-Proline <=> (S)-1-Pyrroline-5-carboxylate. L-Proline + Quinone <=> (S)-1-Pyrroline-5-carboxylate + Hydroquinone (R01253, EC 1.5.5.2). Catalysed by proline dehydrogenase: prodha (116322446), prodhb (116326045).

## Reaction sequence 65
(1) 3-Phospho-D-glycerate <=> 3-Phosphonooxypyruvate. 3-Phospho-D-glycerate + NAD+ <=> 3-Phosphonooxypyruvate + NADH + H+ (R01513, EC 1.1.1.95). Catalysed by D-3-phosphoglycerate dehydrogenase / 2-oxoglutarate reductase: phgdh (116322974).
(2) 3-Phosphonooxypyruvate <=> O-Phospho-L-serine. O-Phospho-L-serine + 2-Oxoglutarate <=> 3-Phosphonooxypyruvate + L-Glutamate (R04173, EC 2.6.1.52). Catalysed by phosphoserine aminotransferase: psat1 (116312310).
(3) O-Phospho-L-serine <=> L-Serine. O-Phospho-L-serine + H2O <=> L-Serine + Orthophosphate (R00582, EC 3.1.3.3). Catalysed by phosphoserine phosphatase: psph (116314711).

## Reaction sequence 66
(1) L-Glutamate <=> 4-Aminobutanoate. L-Glutamate <=> 4-Aminobutanoate + CO2 (R00261, EC 4.1.1.15). Catalysed by glutamate decarboxylase: gad3 (116322639), 116322952, gad2 (116324998), 116335257.
(2) 4-Aminobutanoate <=> Succinate semialdehyde. 4-Aminobutanoate + 2-Oxoglutarate <=> Succinate semialdehyde + L-Glutamate (R01648, EC 2.6.1.19). Catalysed by 4-aminobutyrate aminotransferase / (S)-3-amino-2-methylpropionate transaminase: abat (116312950).
(3) Succinate semialdehyde <=> Succinate. Succinate semialdehyde + NAD+ + H2O <=> Succinate + NADH + H+ (R00713, EC 1.2.1.24). Catalysed by succinate-semialdehyde dehydrogenase: aldh5a1 (116327863).

## Reaction sequence 67
(1) Dimethylallyl diphosphate + Isopentenyl diphosphate <=> Geranyl diphosphate. Dimethylallyl diphosphate + Isopentenyl diphosphate <=> Diphosphate + Geranyl diphosphate (R01658, EC 2.5.1.1). Catalysed by farnesyl diphosphate synthase: fdps (116315731); geranylgeranyl diphosphate synthase, type III: ggps1 (116318607).
(2) Geranyl diphosphate + Isopentenyl diphosphate <=> trans,trans-Farnesyl diphosphate. Geranyl diphosphate + Isopentenyl diphosphate <=> Diphosphate + trans,trans-Farnesyl diphosphate (R02003, EC 2.5.1.10). Catalysed by farnesyl diphosphate synthase: fdps; geranylgeranyl diphosphate synthase, type III: ggps1.
(3) trans,trans-Farnesyl diphosphate + Isopentenyl diphosphate <=> Geranylgeranyl diphosphate. trans,trans-Farnesyl diphosphate + Isopentenyl diphosphate <=> Diphosphate + Geranylgeranyl diphosphate (R02061, EC 2.5.1.29). Catalysed by geranylgeranyl diphosphate synthase, type III: ggps1.

## Reaction sequence 68
(1) 1D-myo-Inositol 1,3,4-trisphosphate <=> 1D-myo-Inositol 1,3,4,6-tetrakisphosphate. ATP + 1D-myo-Inositol 1,3,4-trisphosphate <=> ADP + 1D-myo-Inositol 1,3,4,6-tetrakisphosphate (R03429, EC 2.7.1.159). Catalysed by inositol-1,3,4-trisphosphate 5/6-kinase / inositol-tetrakisphosphate 1-kinase: 116321627, itpk1b (116334744).
(2) 1D-myo-Inositol 1,3,4,6-tetrakisphosphate <=> 1D-myo-Inositol 1,3,4,5,6-pentakisphosphate. ATP + 1D-myo-Inositol 1,3,4,6-tetrakisphosphate <=> ADP + 1D-myo-Inositol 1,3,4,5,6-pentakisphosphate (R03478, EC 2.7.1.140). Catalysed by inositol-polyphosphate multikinase: ipmkb (116320007).
(3) 1D-myo-Inositol 1,3,4,5,6-pentakisphosphate <=> Phytic acid. Phytic acid + ADP <=> 1D-myo-Inositol 1,3,4,5,6-pentakisphosphate + ATP (R05202, EC 2.7.1.158). Catalysed by inositol-pentakisphosphate 2-kinase: ippk (116313721).

## Reaction sequence 69
(1) (Gal)2 (GlcA)1 (Xyl)1 (Ser)1 <=> (Gal)2 (GalNAc)1 (GlcA)1 (Xyl)1 (Ser)1. UDP-N-acetyl-D-galactosamine + G00157 <=> UDP + G00158 (R05929, EC 2.4.1.174). Catalysed by chondroitin sulfate N-acetylgalactosaminyltransferase 1/2: csgalnact1b (116310492), csgalnact2 (116318798), csgalnact1a (116331736).
(2) (Gal)2 (GalNAc)1 (GlcA)1 (Xyl)1 (Ser)1 <=> (Gal)2 (GalNAc)1 (GlcA)2 (Xyl)1 (Ser)1. UDP-D-glucuronate + G00158 <=> UDP + G00159 (R05931, EC 2.4.1.226). Catalysed by chondroitin polymerizing factor: chpfa (116315525); chondroitin polymerizing factor 2: chpf2 (116335960); chondroitin sulfate synthase: 116315858, chsy1 (116329008).
(3) (Gal)2 (GalNAc)1 (GlcA)2 (Xyl)1 (Ser)1 <=> (Gal)2 (GalNAc)2 (GlcA)2 (Xyl)1 (Ser)1. UDP-N-acetyl-D-galactosamine + G00159 <=> UDP + G00160 (R05932, EC 2.4.1.175). Catalysed by chondroitin polymerizing factor: chpfa; chondroitin sulfate synthase: 116315858, chsy1.

## Reaction sequence 70
(1) (Gal)2 (GlcA)1 (Xyl)1 (Ser)1 <=> (Gal)2 (GlcA)1 (GlcNAc)1 (Xyl)1 (Ser)1. UDP-N-acetyl-D-glucosamine + G00157 <=> UDP + G00162 (R05930, EC 2.4.1.223). Catalysed by alpha-1,4-N-acetylglucosaminyltransferase EXTL2: extl2 (116332828); alpha-1,4-N-acetylglucosaminyltransferase EXTL3: extl3 (116312735).
(2) (Gal)2 (GlcA)1 (GlcNAc)1 (Xyl)1 (Ser)1 <=> (Gal)2 (GlcA)2 (GlcNAc)1 (Xyl)1 (Ser)1. UDP-D-glucuronate + G00162 <=> UDP + G00163 (R05935, EC 2.4.1.225). Catalysed by glucuronyl/N-acetylglucosaminyl transferase EXT1: 116309414, 116318909, ext1b (116318948), 116322583; glucuronyl/N-acetylglucosaminyl transferase EXT2: ext2 (116327190).
(3) (Gal)2 (GlcA)2 (GlcNAc)1 (Xyl)1 (Ser)1 <=> (Gal)2 (GlcA)2 (GlcNAc)2 (Xyl)1 (Ser)1. UDP-N-acetyl-D-glucosamine + G00163 <=> UDP + G00164 (R05936, EC 2.4.1.224). Catalysed by alpha-1,4-N-acetylglucosaminyltransferase EXTL3: extl3.

## Reaction sequence 71
(1) L-Arginine <=> Guanidinoacetate. L-Arginine + Glycine <=> L-Ornithine + Guanidinoacetate (R00565, EC 2.1.4.1). Catalysed by glycine amidinotransferase: gatm (116311662).
(2) Guanidinoacetate <=> Creatine. S-Adenosyl-L-methionine + Guanidinoacetate <=> S-Adenosyl-L-homocysteine + Creatine (R01883, EC 2.1.1.2). Catalysed by guanidinoacetate N-methyltransferase: gamt (116318306).
(3) Creatine <=> Phosphocreatine. ATP + Creatine <=> ADP + Phosphocreatine (R01881, EC 2.7.3.2). Catalysed by creatine kinase: 116313950, 116328391, ckba (116331046), 116332500, ckmt2a (116333636); creatine kinase M-type: ckma (116319240), ckmb (116320370), zgc:172076 (116326584).
(4) Phosphocreatine <=> Creatinine. Phosphocreatine <=> Creatinine + Orthophosphate (R07420). Non-enzymatic.

## Reaction sequence 72
(1) L-Glutamate <=> L-Glutamyl 5-phosphate. ATP + L-Glutamate <=> ADP + L-Glutamyl 5-phosphate (R00239, EC 2.7.2.11). Catalysed by delta-1-pyrroline-5-carboxylate synthetase: 116318572, aldh18a1 (116327496).
(2) L-Glutamyl 5-phosphate <=> L-Glutamate 5-semialdehyde. L-Glutamate 5-semialdehyde + Orthophosphate + NADP+ <=> L-Glutamyl 5-phosphate + NADPH + H+ (R03313, EC 1.2.1.41). Catalysed by delta-1-pyrroline-5-carboxylate synthetase: 116318572, aldh18a1.
(3) L-Glutamate 5-semialdehyde <=> (S)-1-Pyrroline-5-carboxylate. L-Glutamate 5-semialdehyde <=> (S)-1-Pyrroline-5-carboxylate + H2O (R03314). Non-enzymatic.
(4) (S)-1-Pyrroline-5-carboxylate <=> L-Proline. Reaction R01251 (pycr1a, pycr3, pycr1b), as in step 3 of reaction sequence 64.

## Reaction sequence 73
(1) Triacylglycerol <=> 1,2-Diacyl-sn-glycerol. Triacylglycerol + H2O <=> 1,2-Diacyl-sn-glycerol + Fatty acid (R02250, EC 3.1.1.3). Catalysed by bile salt-stimulated lipase: 116319617, 116319620, 116319658; patatin-like phospholipase domain-containing protein 3: pnpla3 (116316270); patatin-like phospholipase domain-containing protein 2: 116313958, 116314001, pnpla2 (116326215), 116330832; hepatic triacylglycerol lipase: lipca (116334632); endothelial lipase: lipg (116311041).
(2) 1,2-Diacyl-sn-glycerol <=> 1-Acylglycerol. 1,2-Diacyl-sn-glycerol + H2O <=> 1-Acylglycerol + Fatty acid (R02687, EC 3.1.1.3). Catalysed by bile salt-stimulated lipase: 116319617, 116319620, 116319658; patatin-like phospholipase domain-containing protein 3: pnpla3; patatin-like phospholipase domain-containing protein 2: 116313958, 116314001, pnpla2, 116330832; hepatic triacylglycerol lipase: lipca; endothelial lipase: lipg.
(3) 1-Acylglycerol <=> Glycerol. 1-Acylglycerol + H2O <=> Glycerol + Fatty acid (R01351, EC 3.1.1.23). Catalysed by acylglycerol lipase: mgll (116324671); abhydrolase domain-containing protein 16A: abhd16a (116323770).

## Reaction sequence 74
(1) Propanoyl-CoA <=> (S)-Methylmalonyl-CoA. ATP + Propanoyl-CoA + HCO3- <=> ADP + Orthophosphate + (S)-Methylmalonyl-CoA (R01859, EC 6.4.1.3). Catalysed by propionyl-CoA carboxylase alpha subunit: pcca (116321221); propionyl-CoA carboxylase beta subunit: pccb (116318095).
(2) (S)-Methylmalonyl-CoA <=> (R)-Methylmalonyl-CoA. (R)-Methylmalonyl-CoA <=> (S)-Methylmalonyl-CoA (R02765, EC 5.1.99.1). Catalysed by methylmalonyl-CoA/ethylmalonyl-CoA epimerase: mcee (116324270).
(3) (R)-Methylmalonyl-CoA <=> Succinyl-CoA (R00833, EC 5.4.99.2). Catalysed by methylmalonyl-CoA mutase: mmut (116332237).

## Reaction sequence 75
(1) alpha-D-Glucose <=> alpha-D-Glucose 6-phosphate. Reaction R01786 (116318811, 116318812, hk2, 116328487, gck), as in step 1 of reaction sequence 7.
(2) alpha-D-Glucose 6-phosphate <=> D-Glucose 1-phosphate. D-Glucose 1-phosphate <=> alpha-D-Glucose 6-phosphate (R00959, EC 5.4.2.2). Catalysed by phosphoglucomutase: 116331998, pgm1 (116336355); phosphoglucomutase / phosphopentomutase: pgm2 (116311137).
(3) D-Glucose 1-phosphate <=> UDP-glucose. UTP + D-Glucose 1-phosphate <=> Diphosphate + UDP-glucose (R00289, EC 2.7.7.9). Catalysed by UTP--glucose-1-phosphate uridylyltransferase: ugp2b (116324819), 116328329.

## Reaction sequence 76
(1) Choline <=> Betaine aldehyde. Choline + Acceptor <=> Betaine aldehyde + Reduced acceptor (R01025, EC 1.1.99.1). Catalysed by choline dehydrogenase: chdh (116324675).
(2) Betaine aldehyde <=> Betaine. Betaine aldehyde + NAD+ + H2O <=> Betaine + NADH + 2 H+ (R02565, EC 1.2.1.8). Catalysed by aldehyde dehydrogenase family 7 member A1: aldh7a1. Alternatively: Betaine aldehyde + NADP+ + H2O <=> Betaine + NADPH + 2 H+ (R02566, EC 1.2.1.8). Catalysed by aldehyde dehydrogenase family 7 member A1: aldh7a1.

## Reaction sequence 77
(1) Lactosylceramide <=> GM3. CMP-N-acetylneuraminate + Lactosylceramide <=> CMP + GM3 (R05937, EC 2.4.3.9). Catalysed by lactosylceramide alpha-2,3-sialyltransferase (sialyltransferase 9): st3gal5 (116333953).
(2) GM3 <=> GD3. CMP-N-acetylneuraminate + GM3 <=> CMP + GD3 (R05940, EC 2.4.3.8). Catalysed by alpha-N-acetylneuraminate alpha-2,8-sialyltransferase (sialyltransferase 8A): st8sia1 (116309833).
(3) GD3 <=> GT3. CMP-N-acetylneuraminate + GD3 <=> CMP + GT3 (R05947, EC 2.4.3.8). Catalysed by alpha-N-acetyl-neuraminate alpha-2,8-sialyltransferase (sialyltransferase 8E): st8sia5 (116331876); alpha-N-acetylneuraminate alpha-2,8-sialyltransferase (sialyltransferase 8A): st8sia1.

## Reaction sequence 78
(1) Choline <=> Choline phosphate. ATP + Choline <=> ADP + Choline phosphate (R01021, EC 2.7.1.32). Catalysed by choline/ethanolamine kinase: chkb (116318285), chka (116334532).
(2) Choline phosphate <=> CDP-choline. CTP + Choline phosphate <=> Diphosphate + CDP-choline (R01890, EC 2.7.7.15). Catalysed by choline-phosphate cytidylyltransferase: pcyt1aa (116316298), pcyt1ba (116328327), pcyt1bb (116336163).
(3) CDP-choline <=> Phosphatidylcholine. CDP-choline + 1,2-Diacyl-sn-glycerol <=> CMP + Phosphatidylcholine (R01321, EC 2.7.8.2). Catalysed by diacylglycerol cholinephosphotransferase: chpt1 (116334799); choline/ethanolamine phosphotransferase: cept1b (116315062).

## Reaction sequence 79
(1) Phosphatidylethanolamine <=> Phosphatidyl-N-methylethanolamine. S-Adenosyl-L-methionine + Phosphatidylethanolamine <=> S-Adenosyl-L-homocysteine + Phosphatidyl-N-methylethanolamine (R02056, EC 2.1.1.17). Catalysed by phosphatidylethanolamine/phosphatidyl-N-methylethanolamine N-methyltransferase: pemt (116330251).
(2) Phosphatidyl-N-methylethanolamine <=> Phosphatidyl-N-dimethylethanolamine. S-Adenosyl-L-methionine + Phosphatidyl-N-methylethanolamine <=> S-Adenosyl-L-homocysteine + Phosphatidyl-N-dimethylethanolamine (R03424, EC 2.1.1.71). Catalysed by phosphatidylethanolamine/phosphatidyl-N-methylethanolamine N-methyltransferase: pemt.
(3) Phosphatidyl-N-dimethylethanolamine <=> Phosphatidylcholine. S-Adenosyl-L-methionine + Phosphatidyl-N-dimethylethanolamine <=> S-Adenosyl-L-homocysteine + Phosphatidylcholine (R01320, EC 2.1.1.71). Catalysed by phosphatidylethanolamine/phosphatidyl-N-methylethanolamine N-methyltransferase: pemt.

## Reaction sequence 80
(1) Ethanolamine <=> Ethanolamine phosphate. ATP + Ethanolamine <=> ADP + Ethanolamine phosphate (R01468, EC 2.7.1.82). Catalysed by ethanolamine kinase: zgc:113516 (116313969), etnk2 (116327013), etnk1 (116334948); choline/ethanolamine kinase: chkb, chka.
(2) Ethanolamine phosphate <=> CDP-ethanolamine. CTP + Ethanolamine phosphate <=> Diphosphate + CDP-ethanolamine (R02038, EC 2.7.7.14). Catalysed by ethanolamine-phosphate cytidylyltransferase: 116325210, pcyt2 (116330816).
(3) CDP-ethanolamine <=> Phosphatidylethanolamine. CDP-ethanolamine + 1,2-Diacyl-sn-glycerol <=> CMP + Phosphatidylethanolamine (R02057, EC 2.7.8.1). Catalysed by ethanolaminephosphotransferase: selenoi (116332266); choline/ethanolamine phosphotransferase: cept1b.

## Reaction sequence 81 (genes listed for only part of it)
(1) D-Glucose 1-phosphate <=> UDP-glucose. Reaction R00289 (ugp2b, 116328329), as in step 3 of reaction sequence 75.
(2) UDP-glucose <=> Amylose. UDP-glucose + Amylose <=> UDP + Amylose (R00292, EC 2.4.1.11). Catalysed by glycogen synthase: gys1 (116314579), gys2 (116321731); glycogenin: gyg1b (116314463), gyg1a (116318086), gyg2 (116325160).
(3) From the substrate of step 1: D-Glucose 1-phosphate <=> ADP-glucose. Reaction R00948. No gene is listed for this step.
(4) ADP-glucose <=> Amylose. Reaction R02421. No gene is listed for this step.
(5) Amylose <=> Starch (R02110, EC 2.4.1.18). Catalysed by 1,4-alpha-glucan branching enzyme: gbe1b (116329236).

## Reaction sequence 82
(1) Octanoyl-[acp] <=> [Glycine cleavage system H]-N6-octanoyl-L-lysine. Octanoyl-[acp] + Glycine cleavage system H <=> [Glycine cleavage system H]-N6-octanoyl-L-lysine + Acyl-carrier protein (R12428, EC 2.3.1.181). Catalysed by lipoyl(octanoyl) transferase 2: lipt2 (116325925).
(2) [Glycine cleavage system H]-N6-octanoyl-L-lysine <=> Dihydrolipoylprotein. [Glycine cleavage system H]-N6-octanoyl-L-lysine + [Fe-S] cluster scaffold protein carrying a [4Fe-4S]2+ cluster + 2 S-Adenosyl-L-methionine + 2 Reduced [2Fe-2S] ferredoxin + 8 H+ <=> Dihydrolipoylprotein + [Fe-S] cluster scaffold protein + 2 Hydrogen sulfide + 4 Fe2+ + 2 L-Methionine + 2 5'-Deoxyadenosine + 2 Oxidized [2Fe-2S] ferredoxin (R12424, EC 2.8.1.8). Catalysed by lipoyl synthase: lias (116311126).
(3) Dihydrolipoylprotein <=> Enzyme N6-(dihydrolipoyl)lysine. Dihydrolipoylprotein + Lipoyl-carrier protein E2 <=> Glycine cleavage system H + Enzyme N6-(dihydrolipoyl)lysine (R12432, EC 2.3.1.204). Catalysed by lipoyltransferase 1: lipt1 (116316685).

## Reaction sequence 83
(1) Betaine <=> N,N-Dimethylglycine. Betaine + L-Homocysteine <=> N,N-Dimethylglycine + L-Methionine (R02821, EC 2.1.1.5). Catalysed by betaine-homocysteine S-methyltransferase: 116315584, 116328388, 116328389.
(2) N,N-Dimethylglycine <=> Sarcosine. N,N-Dimethylglycine + Tetrahydrofolate + Electron-transferring flavoprotein <=> Sarcosine + 5,10-Methylenetetrahydrofolate + Reduced electron-transferring flavoprotein (R01565, EC 1.5.8.4). Catalysed by dimethylglycine dehydrogenase: dmgdh (116315576).
(3) Sarcosine <=> Glycine. Sarcosine + Tetrahydrofolate + Electron-transferring flavoprotein <=> Glycine + 5,10-Methylenetetrahydrofolate + Reduced electron-transferring flavoprotein (R00611, EC 1.5.8.3). Catalysed by sarcosine dehydrogenase: sardh (116335193).

## Reaction sequence 84 (genes listed for only part of it)
(1) C22970 <=> C22971. C22970 + H2O <=> C22971 + Hexadecanoic acid (R13398, EC 3.-.-.-). Catalysed by GPI inositol-deacylase: pgap1 (116309475).
(2) C22971 <=> C22963. C22971 + H2O <=> C22963 + Ethanolamine phosphate (R13399, EC 3.1.-.-). Catalysed by ethanolamine phosphate phosphodiesterase: mppe1 (116313366).
(3) C22963 <=> C22964. C22963 + H2O <=> C22964 + Unsaturated fatty acid (R13394, EC 3.1.1.-). Catalysed by post-GPI attachment to proteins factor 3: pgap3 (116335120).
(4) C22964 <=> C22965. Reaction R13396. No gene is listed for this step.

## Reaction sequence 85
(1) D-Mannose <=> D-Mannose 6-phosphate. ATP + D-Mannose <=> ADP + D-Mannose 6-phosphate (R01326, EC 2.7.1.1). Catalysed by hexokinase: 116318811, 116318812, hk2, 116328487.
(2) D-Mannose 6-phosphate <=> D-Mannose 1-phosphate (R01818, EC 5.4.2.8). Catalysed by phosphomannomutase: pmm2 (116324736), pmm1 (116327827).
(3) D-Mannose 1-phosphate <=> GDP-mannose. GTP + D-Mannose 1-phosphate <=> Diphosphate + GDP-mannose (R00885, EC 2.7.7.13). Catalysed by mannose-1-phosphate guanylyltransferase: gmppaa (116316551), gmppb (116334252).

## Reaction sequence 86 (genes listed for only part of it)
(1) Putrescine <=> N-Acetylputrescine. Reaction R01156. No gene is listed for this step.
(2) N-Acetylputrescine <=> N4-Acetylaminobutanal. N-Acetylputrescine + H2O + Oxygen <=> N4-Acetylaminobutanal + Ammonia + Hydrogen peroxide (R04025, EC 1.4.3.4). Catalysed by monoamine oxidase: si:ch211-127i16.2 (116319666), 116324645.
(3) N4-Acetylaminobutanal <=> 4-Acetamidobutanoate. N4-Acetylaminobutanal + NAD+ + H2O <=> 4-Acetamidobutanoate + NADH + H+ (R05050, EC 1.2.1.3). Catalysed by aldehyde dehydrogenase (NAD+): 116311445, 116311456, aldh3a2b (116317279), 116318447, aldh16a1 (116324345); aldehyde dehydrogenase family 9 member A1: aldh9a1b (116331995), aldh9a1a.1 (116334433), 116334435, 116334439; aldehyde dehydrogenase family 7 member A1: aldh7a1.
(4) 4-Acetamidobutanoate <=> 4-Aminobutanoate. Reaction R01987. No gene is listed for this step.

## Reaction sequence 87
(1) N-Acylsphingosine <=> Glucosylceramide. UDP-glucose + N-Acylsphingosine <=> UDP + Glucosylceramide (R01497, EC 2.4.1.80). Catalysed by ceramide glucosyltransferase: ugcg (116321277).
(2) Glucosylceramide <=> Lactosylceramide. Glucosylceramide + UDP-alpha-D-galactose <=> Lactosylceramide + UDP (R03354, EC 2.4.1.274). Catalysed by beta-1,4-galactosyltransferase 6: b4galt6 (116320842); beta-1,4-galactosyltransferase 5: b4galt5 (116324748).

## Reaction sequence 88
(1) L-Glutamate <=> gamma-L-Glutamyl-L-cysteine. ATP + L-Glutamate + L-Cysteine <=> ADP + Orthophosphate + gamma-L-Glutamyl-L-cysteine (R00894, EC 6.3.2.2). Catalysed by glutamate---cysteine ligase catalytic subunit: gclc (116322737); glutamate---cysteine ligase regulatory subunit: gclm (116309229).
(2) gamma-L-Glutamyl-L-cysteine <=> Glutathione. ATP + gamma-L-Glutamyl-L-cysteine + Glycine <=> ADP + Orthophosphate + Glutathione (R00497, EC 6.3.2.3). Catalysed by glutathione synthase: gss (116315622).

## Reaction sequence 89
(1) 7-Dehydrocholesterol <=> Vitamin D3. 7-Dehydrocholesterol + hn <=> Vitamin D3 (R03311). Non-enzymatic.
(2) Vitamin D3 <=> Calcidiol. Calcidiol + [Oxidized NADPH---hemoprotein reductase] + H2O <=> Vitamin D3 + [Reduced NADPH---hemoprotein reductase] + Oxygen (R03611, EC 1.14.14.24). Catalysed by vitamin D 25-hydroxylase: cyp2r1 (116327197).
(3) Calcidiol <=> Calcitriol. Calcidiol + 2 Reduced adrenal ferredoxin + 2 H+ + Oxygen <=> Calcitriol + Oxidized adrenal ferredoxin + H2O (R03610, EC 1.14.15.18). Catalysed by calcidiol 1-monooxygenase (25-hydroxyvitamin D3 1alpha-hydroxylase): cyp27b1 (116326616).

## Reaction sequence 90
(1) Sphingosine <=> Sphingosine 1-phosphate. Sphingosine + ATP <=> Sphingosine 1-phosphate + ADP (R01926, EC 2.7.1.91). Catalysed by sphingosine kinase: 116310662, 116314592, sphk2 (116315714).

This pathway is Metabolic pathways - Oreochromis aureus (blue tilapia).
KEGG pathway oau01100
